Energy Production and Conversion in Methanosarcina acetivorans C2A
Subsystem of OptFlux repository model iMB745, a genome-scale metabolic model of Methanosarcina acetivorans C2A. It holds 2 reactions and 1 gene.
The model file names no subsystems; reactions are grouped by the subsystem or pathway that their identifiers have in BiGG, VMH, KEGG or MetaCyc, so a group may be only a fragment of its pathway.

1. Isocitrate:NADP+ oxidoreductase (decarboxylating)
   icit + nadp ⇌ h + nadph + osuc  (cytoplasm)
   Genes: MA_RS22270

2. Oxalosuccinate carboxy-lyase (2-oxoglutarate-forming)
   h + osuc → akg + co2  (cytoplasm)
   Genes: MA_RS22270